Alanine, aspartate and glutamate metabolism in Escherichia coli O139:H28 (strain E24377A / ETEC)
Subsystem of Path2Models BMID000000141502, a genome-scale metabolic model of Escherichia coli O139:H28 (strain E24377A / ETEC). It holds 32 reactions and 65 genes.
The model assigns no subsystems; reactions are grouped by the KEGG pathway of their KEGG reaction, so a group may be only a fragment of its pathway. Arrows are two-way because the pipeline did not curate directions.

- H2O + L-glutamine zwitterion + 5-phosphoribosyl diphosphate ⇌ diphosphate(3-) + 5-phosphonato-D-ribosylaminium(1-) + L-glutamate in the intracellular. 5-phosphoribosylamine:diphosphate phospho-alpha-D-ribosyltransferase (glutamate-amidating) (EC 2.4.2.14), encoded by EcE24377A_2606 or MetaCyc_GH7P_2587_MONOMER.
- H2O + 2 ATP + L-glutamine zwitterion + bicarbonate ⇌ 2 H(+) + carbamoyl phosphate(2-) + 2 ADP + L-glutamate + phosphate in the intracellular. hydrogen-carbonate:L-glutamine amido-ligase (ADP-forming, carbamate-phosphorylating) (EC 6.3.5.5), encoded by EcE24377A_0033 or EcE24377A_0034 or MetaCyc_GH7P_33_MONOMER or MetaCyc_GH7P_34_MONOMER.
- H(+) + N-carbamoyl-L-aspartate(2-) + phosphate ⇌ carbamoyl phosphate(2-) + L-aspartate(1-) in the intracellular. carbamoyl-phosphate:L-aspartate carbamoyltransferase (EC 2.1.3.2), encoded by EcE24377A_4817 or EcE24377A_4818 or MetaCyc_GH7P_3178_MONOMER or MetaCyc_GH7P_4798_MONOMER or MetaCyc_GH7P_4799_MONOMER.
- H(+) + IMP(2-) + L-aspartate(1-) + GTP ⇌ 2 H(+) + GDP(2-) + N(6)-(1,2-dicarboxylatoethyl)-AMP(4-) + phosphate in the intracellular. IMP:L-aspartate ligase (GDP-forming) (EC 6.3.4.4), encoded by EcE24377A_4736 or MetaCyc_GH7P_4717_MONOMER.
- AMP + fumarate(2-) ⇌ N(6)-(1,2-dicarboxylatoethyl)-AMP(4-) in the intracellular. N6-(1,2-dicarboxyethyl)AMP AMP-lyase (fumarate-forming) (EC 4.3.2.2), encoded by EcE24377A_1294 or MetaCyc_GH7P_1284_MONOMER.
- H(+) + diphosphate(3-) + AMP + L-asparagine zwitterion ⇌ NH4(+) + ATP + L-aspartate(1-) in the intracellular. L-aspartate:ammonia ligase (AMP-forming) (EC 6.3.1.1, 6.3.5.4), encoded by EcE24377A_4260 or EcE24377A_0699 or EcE24377A_1991 or EcE24377A_3301 or MetaCyc_GH7P_694_MONOMER or MetaCyc_GH7P_4236_MONOMER.
- H2O + ATP + L-glutamine zwitterion + L-aspartate(1-) ⇌ H(+) + diphosphate(3-) + AMP + L-asparagine zwitterion + L-glutamate in the intracellular. L-aspartate:L-glutamine amido-ligase (AMP-forming) (EC 6.3.5.4), encoded by EcE24377A_0699 or EcE24377A_1991 or EcE24377A_3301 or EcE24377A_4260 or EcE24377A_3700 or EcE24377A_3701 or MetaCyc_GH7P_694_MONOMER.
- NH4(+) + L-aspartate(1-) ⇌ L-asparagine zwitterion + H2O in the intracellular. L-Asparagine amidohydrolase (EC 3.5.1.1, 3.5.1.38, 3.5.5.4), encoded by EcE24377A_1991 or EcE24377A_3301 or EcE24377A_0699 or EcE24377A_4260 or MetaCyc_GH7P_893_MONOMER or MetaCyc_GH7P_1976_MONOMER or MetaCyc_GH7P_3284_MONOMER.
- oxaloacetate + L-glutamate ⇌ 2-oxoglutarate + L-aspartate(1-) in the intracellular. L-Aspartate:2-oxoglutarate aminotransferase (EC 2.6.1.1), encoded by EcE24377A_1027 or EcE24377A_2583 or MetaCyc_GH7P_1019_MONOMER.
- pyruvate + L-glutamate ⇌ 2-oxoglutarate + L-alanine zwitterion in the intracellular. L-Alanine:2-oxoglutarate aminotransferase (EC 2.6.1.2), encoded by EcE24377A_2583 or EcE24377A_1027.
- H(+) + 2-oxoglutarate + L-glutamine zwitterion + NADPH ⇌ NADP(+) + 2 L-glutamate in the intracellular. L-Glutamate:NADP+ oxidoreductase (transaminating) (EC 1.4.1.13), encoded by EcE24377A_3700 or EcE24377A_3701 or EcE24377A_1027 or EcE24377A_1984 or EcE24377A_0699 or MetaCyc_GH7P_3678_MONOMER or MetaCyc_GH7P_3679_MONOMER.
- H(+) + NADH(2-) + 2-oxoglutarate + L-glutamine zwitterion ⇌ NAD(+) + 2 L-glutamate in the intracellular. L-glutamate:NAD+ oxidoreductase (transaminating) (EC 1.4.1.14), encoded by EcE24377A_3700 or EcE24377A_3701 or EcE24377A_1027 or EcE24377A_1984 or EcE24377A_0699.
- H2O + NADP(+) + L-glutamate ⇌ H(+) + NH4(+) + 2-oxoglutarate + NADPH in the intracellular. L-Glutamate:NADP+ oxidoreductase (deaminating) (EC 1.4.1.13, 1.4.1.2, 1.4.1.3, 1.4.1.4), encoded by EcE24377A_1984 or EcE24377A_1027 or EcE24377A_3700 or EcE24377A_3701 or MetaCyc_GH7P_1969_MONOMER or MetaCyc_GH7P_3678_MONOMER or MetaCyc_GH7P_3679_MONOMER.
- 4-oxobutanoate + L-glutamate ⇌ 4-aminobutanoate + 2-oxoglutarate in the intracellular. 4-aminobutanoate:2-oxoglutarate aminotransferase (EC 2.6.1.19), encoded by EcE24377A_1512 or EcE24377A_2942 or MetaCyc_GH7P_1500_MONOMER or MetaCyc_GH7P_2926_MONOMER.
- H(+) + L-glutamate ⇌ CO(2) + 4-aminobutanoate in the intracellular. L-glutamate 1-carboxy-lyase (4-aminobutanoate-forming) (EC 4.1.1.15, 4.1.1.19), encoded by EcE24377A_1682 or EcE24377A_4005 or MetaCyc_GH7P_1669_MONOMER or MetaCyc_GH7P_3984_MONOMER.
- 4-oxobutanoate + L-alanine zwitterion ⇌ 4-aminobutanoate + pyruvate in the intracellular. 4-aminobutyrate transaminase (pyruvate dependent) (EC 2.6.1.-, 2.6.1.96), encoded by EcE24377A_1512 or EcE24377A_2942.
- pyruvate + glycine ⇌ L-alanine zwitterion + glyoxylate in the intracellular. L-Alanine:glyoxylate aminotransferase (EC 2.6.1.44), encoded by EcE24377A_2583.
- H2O + L-alanine zwitterion + NAD(+) ⇌ H(+) + NADH(2-) + NH4(+) + pyruvate in the intracellular. L-Alanine:NAD+ oxidoreductase (deaminating) (EC 1.4.1.1), encoded by EcE24377A_2583.
- 2 H(+) + NADH(2-) + succinate(2-) ⇌ 4-oxobutanoate + H2O + NAD(+) in the intracellular. Succinate-semialdehyde:NAD+ oxidoreductase (EC 1.2.1.16, 1.2.1.24), encoded by EcE24377A_2941.
- 2 H2O + (S)-1-pyrroline-5-carboxylate + NAD(+) ⇌ H(+) + NADH(2-) + L-glutamate in the intracellular. (S)-1-pyrroline-5-carboxylate:NAD+ oxidoreductase (EC 1.5.1.-, 1.5.1.12), encoded by EcE24377A_1132.
- H(+) + L-glutamine zwitterion + ADP + phosphate ⇌ NH4(+) + ATP + L-glutamate in the intracellular. L-Glutamate:ammonia ligase (ADP-forming) (EC 6.3.1.2), encoded by EcE24377A_4392 or EcE24377A_0524 or EcE24377A_1724 or MetaCyc_GH7P_4372_MONOMER.
- H2O + L-glutamine zwitterion ⇌ NH4(+) + L-glutamate in the intracellular. L-Glutamine amidohydrolase (EC 1.4.1.13, 1.4.7.1, 3.5.1.2, 3.5.1.38, 4.3.3.6, 6.3.5.4, 6.3.5.5), encoded by EcE24377A_0524 or EcE24377A_1724 or EcE24377A_4392 or MetaCyc_GH7P_33_MONOMER or MetaCyc_GH7P_34_MONOMER or MetaCyc_GH7P_521_MONOMER or MetaCyc_GH7P_694_MONOMER or MetaCyc_GH7P_1711_MONOMER or MetaCyc_GH7P_3678_MONOMER or MetaCyc_GH7P_3679_MONOMER.
- 2 H2O + (S)-1-pyrroline-5-carboxylate + NADP(+) ⇌ H(+) + NADPH + L-glutamate in the intracellular. (S)-1-pyrroline-5-carboxylate:NADP+ oxidoreductase (EC 1.5.1.12), encoded by EcE24377A_1132 or MetaCyc_GH7P_1123_MONOMER.
- L-glutamine zwitterion + beta-D-fructofuranose 6-phosphate(2-) ⇌ 2-ammonio-2-deoxy-D-glucopyranose 6-phosphate(1-) + L-glutamate in the intracellular. L-glutamine:D-fructose-6-phosphate isomerase (deaminating) (EC 2.6.1.16), encoded by EcE24377A_4244 or EcE24377A_0703 or MetaCyc_GH7P_4220_MONOMER.
- H2O + NAD(+) + L-glutamate ⇌ H(+) + NADH(2-) + NH4(+) + 2-oxoglutarate in the intracellular. L-glutamate:NAD+ oxidoreductase (deaminating) (EC 1.4.1.2, 1.4.1.3, 1.4.1.4), encoded by EcE24377A_1984 or EcE24377A_1027 or EcE24377A_3700 or EcE24377A_3701 or MetaCyc_GH7P_1969_MONOMER.
- H2O + dioxygen + L-aspartate(1-) ⇌ NH4(+) + hydrogen peroxide + oxaloacetate in the intracellular. L-Aspartic acid:oxygen oxidoreductase (deaminating) (EC 1.4.3.15, 1.4.3.16, 1.4.3.2), encoded by EcE24377A_2862.
- NH4(+) + fumarate(2-) ⇌ L-aspartate(1-) in the intracellular. L-Aspartate ammonia-lyase (EC 3.5.1.38, 4.3.1.1), encoded by EcE24377A_4694 or MetaCyc_GH7P_4675_MONOMER.
- H(+) + diphosphate(3-) + AMP + (N(omega)-L-arginino)succinate(1-) ⇌ L-citrulline zwitterion + ATP + L-aspartate(1-) in the intracellular. L-Citrulline:L-aspartate ligase (AMP-forming) (EC 6.3.4.5), encoded by EcE24377A_3657 or MetaCyc_GH7P_3635_MONOMER.
- pyruvate + L-aspartate(1-) ⇌ L-alanine zwitterion + oxaloacetate in the intracellular. L-alanine:oxaloacetate aminotransferase (EC 2.6.1.12), encoded by EcE24377A_2583.
- 3 H(+) + carbamoyl phosphate(2-) + 2 ADP + phosphate ⇌ CO(2) + NH4(+) + H2O + 2 ATP in the intracellular. Carbon-dioxide:ammonia ligase (ADP-forming,carbamate-phosphorylating) (EC 6.3.4.16), encoded by EcE24377A_0341 or EcE24377A_0559 or EcE24377A_3199.
- 2 H(+) + succinate(2-) + NADPH ⇌ 4-oxobutanoate + H2O + NADP(+) in the intracellular. Succinate-semialdehyde:NADP+ oxidoreductase (EC 1.2.1.16, 1.2.1.79), encoded by EcE24377A_2941 or MetaCyc_GH7P_1712_MONOMER or MetaCyc_GH7P_2925_MONOMER.
- L-argininium(1+) + fumarate(2-) ⇌ (N(omega)-L-arginino)succinate(1-) in the intracellular. 2-(Nomega-L-arginino)succinate arginine-lyase (fumarate-forming) (EC 4.3.2.1), encoded by EcE24377A_4499 or MetaCyc_GH7P_4478_MONOMER.

Genes: EcE24377A_2606, MetaCyc_GH7P_2587_MONOMER, EcE24377A_1294, MetaCyc_GH7P_1284_MONOMER, EcE24377A_4736, MetaCyc_GH7P_4717_MONOMER, EcE24377A_0033, EcE24377A_0034, MetaCyc_GH7P_33_MONOMER, MetaCyc_GH7P_34_MONOMER, EcE24377A_4817, EcE24377A_4818, MetaCyc_GH7P_3178_MONOMER, MetaCyc_GH7P_4798_MONOMER, MetaCyc_GH7P_4799_MONOMER, EcE24377A_4260, EcE24377A_0699, EcE24377A_1991, EcE24377A_3301, MetaCyc_GH7P_694_MONOMER, MetaCyc_GH7P_4236_MONOMER, EcE24377A_3700, EcE24377A_3701, MetaCyc_GH7P_893_MONOMER, MetaCyc_GH7P_1976_MONOMER, MetaCyc_GH7P_3284_MONOMER, EcE24377A_2862, EcE24377A_1027, EcE24377A_2583, MetaCyc_GH7P_1019_MONOMER, EcE24377A_3657, MetaCyc_GH7P_3635_MONOMER, EcE24377A_4694, MetaCyc_GH7P_4675_MONOMER, EcE24377A_4499, MetaCyc_GH7P_4478_MONOMER, EcE24377A_2941, MetaCyc_GH7P_1712_MONOMER, MetaCyc_GH7P_2925_MONOMER, EcE24377A_1984, MetaCyc_GH7P_3678_MONOMER, MetaCyc_GH7P_3679_MONOMER, MetaCyc_GH7P_1969_MONOMER, EcE24377A_1512, EcE24377A_2942, MetaCyc_GH7P_1500_MONOMER, MetaCyc_GH7P_2926_MONOMER, EcE24377A_1682, EcE24377A_4005, MetaCyc_GH7P_1669_MONOMER, MetaCyc_GH7P_3984_MONOMER, EcE24377A_4392, EcE24377A_0524, EcE24377A_1724, MetaCyc_GH7P_4372_MONOMER, MetaCyc_GH7P_521_MONOMER, MetaCyc_GH7P_1711_MONOMER, EcE24377A_1132, MetaCyc_GH7P_1123_MONOMER, EcE24377A_4244, EcE24377A_0703, MetaCyc_GH7P_4220_MONOMER, EcE24377A_0341, EcE24377A_0559, EcE24377A_3199